L_lactis_NZ9000 (DriesClose/Validation-PaRMMoSaHN): adenosine deoxyribonucleotides de novo biosynthesis
Organism: an organism or community that the file does not name
17 reactions and 3 genes.

1. ATP:2'-deoxy-5-hydroxymethylcytidine-5'-diphosphate phosphotransferase (rxn00107_c0), EC 2.7.4.6
   ATP + 2'-Deoxy-5-hydroxymethylcytidine-5'-diphosphate ⇌ ADP + 2'-Deoxy-5-hydroxymethylcytidine-5'-triphosphate  (cytosol)
   Genes: KDHFCO_12245

2. ATP:UDP phosphotransferase (rxn00117_c0), EC 2.7.4.6
   ATP + UDP ⇌ ADP + UTP  (cytosol)
   Genes: KDHFCO_12245

3. ATP:GDP phosphotransferase (rxn00237_c0), EC 2.7.4.6
   ATP + GDP ⇌ ADP + GTP  (cytosol)
   Genes: KDHFCO_12245

4. ATP:nucleoside-diphosphate phosphotransferase (rxn00238_c0), EC 2.7.4.6
   ATP + NDP ⇌ ADP + NTP  (cytosol)
   Genes: KDHFCO_12245

5. ATP:CDP phosphotransferase (rxn00409_c0), EC 2.7.4.6
   ATP + CDP ⇌ ADP + CTP  (cytosol)
   Genes: KDHFCO_12245

6. ATP:IDP phosphotransferase (rxn00515_c0), EC 2.7.4.6
   ATP + IDP ⇌ ADP + ITP  (cytosol)
   Genes: KDHFCO_12245

7. ATP:dTDP phosphotransferase (rxn01512_c0), EC 2.7.4.6
   ATP + dTDP ⇌ ADP + TTP  (cytosol)
   Genes: KDHFCO_12245

8. ATP:dIDP phosphotransferase (rxn02517_c0), EC 2.7.4.6
   ATP + dIDP ⇌ ADP + dITP  (cytosol)
   Genes: KDHFCO_12245

9. ATP:dADP phosphotransferase (rxn00839_c0), EC 2.7.4.6
   ATP + dADP ⇌ ADP + dATP  (cytosol)
   Genes: KDHFCO_12245

10. ATP:dGDP phosphotransferase (rxn01353_c0), EC 2.7.4.6
   ATP + dGDP ⇌ ADP + dGTP  (cytosol)
   Genes: KDHFCO_12245

11. ATP:dCDP phosphotransferase (rxn01673_c0), EC 2.7.4.6
   ATP + dCDP ⇌ ADP + dCTP  (cytosol)
   Genes: KDHFCO_12245

12. ATP:dUDP phosphotransferase (rxn01678_c0), EC 2.7.4.6
   ATP + dUDP ⇌ ADP + dUTP  (cytosol)
   Genes: KDHFCO_12245

13. 2'-Deoxyadenosine 5'-diphosphate:oxidized-thioredoxin 2'-oxidoreductase (rxn05231_c0), EC 1.17.4.1
   ADP + trdrd → H2O + dADP + trdox  (cytosol)
   Genes: KDHFCO_08005 and KDHFCO_08010

14. 2'-Deoxyribonucleoside diphosphate:oxidized-thioredoxin 2'-oxidoreductase (rxn06641_c0), EC 1.17.4.1
   H2O + trdox + 2'-Deoxyribonucleoside diphosphate ⇌ trdrd + Ribonucleoside diphosphate  (cytosol)
   Genes: KDHFCO_08005 and KDHFCO_08010

15. 2'-Deoxyguanosine 5'-diphosphate:oxidized-thioredoxin 2'-oxidoreductase (rxn05233_c0), EC 1.17.4.1
   GDP + trdrd → H2O + dGDP + trdox  (cytosol)
   Genes: KDHFCO_08005 and KDHFCO_08010

16. 2'-Deoxyuridine 5'-diphosphate:oxidized-thioredoxin 2'-oxidoreductase (rxn06075_c0), EC 1.17.4.1
   UDP + trdrd → H2O + dUDP + trdox  (cytosol)
   Genes: KDHFCO_08005 and KDHFCO_08010

17. 2'-Deoxycytidine diphosphate:oxidized-thioredoxin 2'-oxidoreductase (rxn06076_c0), EC 1.17.4.1
   CDP + trdrd → H2O + dCDP + trdox  (cytosol)
   Genes: KDHFCO_08005 and KDHFCO_08010

Genes: KDHFCO_12245, KDHFCO_08005, KDHFCO_08010